A KEGG organism pathway
Organism: Saccharolobus solfataricus SARC-C (Prokaryotes > Archaea > Thermoproteota > Saccharolobus)
Derived from the reference map by orthology, which does not show that the pathway is active here.

[Reaction sequence 1]
(1) Phosphoenolpyruvate + D-Erythrose 4-phosphate => 2-Dehydro-3-deoxy-D-arabino-heptonate 7-phosphate. Phosphoenolpyruvate + D-Erythrose 4-phosphate + H2O <=> 2-Dehydro-3-deoxy-D-arabino-heptonate 7-phosphate + Orthophosphate (R01826, EC 2.5.1.54). Catalysed by 3-deoxy-7-phosphoheptulonate synthase: aroF (SULC_1321).
(2) 2-Dehydro-3-deoxy-D-arabino-heptonate 7-phosphate => 3-Dehydroquinate. 2-Dehydro-3-deoxy-D-arabino-heptonate 7-phosphate <=> 3-Dehydroquinate + Orthophosphate (R03083, EC 4.2.3.4). Catalysed by 3-dehydroquinate synthase: SULC_1322.
(3) 3-Dehydroquinate => 3-Dehydroshikimate. 3-Dehydroquinate <=> 3-Dehydroshikimate + H2O (R03084, EC 4.2.1.10). Catalysed by 3-dehydroquinate dehydratase I: SULC_1327.
(4) 3-Dehydroshikimate => Shikimate. Shikimate + NADP+ <=> 3-Dehydroshikimate + NADPH + H+ (R02413, EC 1.1.1.25). Catalysed by shikimate dehydrogenase: SULC_1323.
(5) Shikimate => Shikimate 3-phosphate. ATP + Shikimate <=> ADP + Shikimate 3-phosphate (R02412, EC 2.7.1.71). Catalysed by shikimate kinase: SULC_1325.
(6) Shikimate 3-phosphate => 5-O-(1-Carboxyvinyl)-3-phosphoshikimate. Phosphoenolpyruvate + Shikimate 3-phosphate <=> Orthophosphate + 5-O-(1-Carboxyvinyl)-3-phosphoshikimate (R03460, EC 2.5.1.19). Catalysed by 3-phosphoshikimate 1-carboxyvinyltransferase: aroA (SULC_1326).
(7) 5-O-(1-Carboxyvinyl)-3-phosphoshikimate => Chorismate. 5-O-(1-Carboxyvinyl)-3-phosphoshikimate <=> Chorismate + Orthophosphate (R01714, EC 4.2.3.5). Catalysed by chorismate synthase: SULC_1324.

[Reaction sequence 2]
(1) Glycerone phosphate <=> D-Glyceraldehyde 3-phosphate. D-Glyceraldehyde 3-phosphate <=> Glycerone phosphate (R01015, EC 5.3.1.1). Catalysed by triosephosphate isomerase (TIM): tpiA (SULC_0396).
(2) D-Glyceraldehyde 3-phosphate <=> 3-Phospho-D-glyceroyl phosphate. D-Glyceraldehyde 3-phosphate + Orthophosphate + NAD+ <=> 3-Phospho-D-glyceroyl phosphate + NADH + H+ (R01061, EC 1.2.1.59). Catalysed by glyceraldehyde-3-phosphate dehydrogenase (NAD(P)+) (phosphorylating): SULC_1639. Alternatively: D-Glyceraldehyde 3-phosphate + Orthophosphate + NADP+ <=> 3-Phospho-D-glyceroyl phosphate + NADPH + H+ (R01063, EC 1.2.1.59). Catalysed by glyceraldehyde-3-phosphate dehydrogenase (NAD(P)+) (phosphorylating): SULC_1639.
(3) 3-Phospho-D-glyceroyl phosphate <=> 3-Phospho-D-glycerate. ATP + 3-Phospho-D-glycerate <=> ADP + 3-Phospho-D-glyceroyl phosphate (R01512, EC 2.7.2.3). Catalysed by phosphoglycerate kinase: pgk (SULC_1640).
(4) 3-Phospho-D-glycerate <=> 2-Phospho-D-glycerate. 2-Phospho-D-glycerate <=> 3-Phospho-D-glycerate (R01518, EC 5.4.2.11, 5.4.2.12). Catalysed by 2,3-bisphosphoglycerate-dependent phosphoglycerate mutase: SULC_0052; 2,3-bisphosphoglycerate-independent phosphoglycerate mutase: SULC_1439.
(5) 2-Phospho-D-glycerate <=> Phosphoenolpyruvate. 2-Phospho-D-glycerate <=> Phosphoenolpyruvate + H2O (R00658, EC 4.2.1.11). Catalysed by enolase 1/2/3: SULC_1924.
(6) Phosphoenolpyruvate => Pyruvate. ATP + Pyruvate <=> ADP + Phosphoenolpyruvate (R00200, EC 2.7.1.40). Catalysed by pyruvate kinase: pyk (SULC_1992).

[Reaction sequence 3]
(1) Chorismate => Anthranilate. Chorismate + Ammonia <=> Anthranilate + Pyruvate + H2O (R00985, EC 4.1.3.27). Catalysed by anthranilate synthase component I: SULC_1904; anthranilate synthase component II: SULC_1905. Alternatively: Chorismate + L-Glutamine <=> Anthranilate + Pyruvate + L-Glutamate (R00986, EC 4.1.3.27). Catalysed by anthranilate synthase component I: SULC_1904; anthranilate synthase component II: SULC_1905.
(2) Anthranilate => N-(5-Phospho-D-ribosyl)anthranilate. N-(5-Phospho-D-ribosyl)anthranilate + Diphosphate <=> Anthranilate + 5-Phospho-alpha-D-ribose 1-diphosphate (R01073, EC 2.4.2.18). Catalysed by anthranilate phosphoribosyltransferase: trpD (SULC_1902).
(3) N-(5-Phospho-D-ribosyl)anthranilate <=> 1-(2-Carboxyphenylamino)-1-deoxy-D-ribulose 5-phosphate (R03509, EC 5.3.1.24). Catalysed by phosphoribosylanthranilate isomerase: SULC_1903.
(4) 1-(2-Carboxyphenylamino)-1-deoxy-D-ribulose 5-phosphate => Indoleglycerol phosphate. 1-(2-Carboxyphenylamino)-1-deoxy-D-ribulose 5-phosphate <=> Indoleglycerol phosphate + CO2 + H2O (R03508, EC 4.1.1.48). Catalysed by indole-3-glycerol phosphate synthase: trpC (SULC_1906).
(5) Indoleglycerol phosphate => L-Tryptophan. L-Serine + Indoleglycerol phosphate <=> L-Tryptophan + D-Glyceraldehyde 3-phosphate + H2O (R02722, EC 4.2.1.20). Catalysed by tryptophan synthase alpha chain: SULC_1901; tryptophan synthase beta chain: SULC_1900, SULC_2143.

[Reaction sequence 4]
(1) L-Aspartate => 4-Phospho-L-aspartate. ATP + L-Aspartate <=> ADP + 4-Phospho-L-aspartate (R00480, EC 2.7.2.4). Catalysed by aspartate kinase: SULC_1892.
(2) 4-Phospho-L-aspartate => L-Aspartate 4-semialdehyde. L-Aspartate 4-semialdehyde + Orthophosphate + NADP+ <=> 4-Phospho-L-aspartate + NADPH + H+ (R02291, EC 1.2.1.11). Catalysed by aspartate-semialdehyde dehydrogenase: asd (SULC_1891).
(3) L-Aspartate 4-semialdehyde => L-Homoserine. L-Homoserine + NAD+ <=> L-Aspartate 4-semialdehyde + NADH + H+ (R01773, EC 1.1.1.3). Catalysed by homoserine dehydrogenase: SULC_1742. Alternatively: L-Homoserine + NADP+ <=> L-Aspartate 4-semialdehyde + NADPH + H+ (R01775, EC 1.1.1.3). Catalysed by homoserine dehydrogenase: SULC_1742.
(4) L-Homoserine => O-Phospho-L-homoserine. ATP + L-Homoserine <=> ADP + O-Phospho-L-homoserine (R01771, EC 2.7.1.39). Catalysed by homoserine kinase: SULC_0171.
(5) O-Phospho-L-homoserine => L-Threonine. O-Phospho-L-homoserine + H2O <=> L-Threonine + Orthophosphate (R01466, EC 4.2.3.1). Catalysed by threonine synthase: SULC_1514, SULC_1893.

[Reaction sequence 5]
(1) L-2-Aminoadipate => LysW-gamma-L-alpha-aminoadipate. L-2-Aminoadipate + alpha-Aminoadipate carrier protein LysW + ATP <=> LysW-gamma-L-alpha-aminoadipate + ADP + Orthophosphate (R09775, EC 6.3.2.43). Catalysed by [lysine-biosynthesis-protein LysW]---L-2-aminoadipate ligase: lysX (SULC_1172).
(2) LysW-gamma-L-alpha-aminoadipate => LysW-gamma-L-alpha-aminoadipyl 6-phosphate. LysW-gamma-L-alpha-aminoadipate + ATP <=> LysW-gamma-L-alpha-aminoadipyl 6-phosphate + ADP (R09776, EC 2.7.2.17). Catalysed by [amino group carrier protein]-L-2-aminoadipate/L-glutamate 6-kinase: SULC_1169.
(3) LysW-gamma-L-alpha-aminoadipyl 6-phosphate => LysW-gamma-L-alpha-aminoadipate 6-semialdehyde. LysW-gamma-L-alpha-aminoadipyl 6-phosphate + NADPH + H+ <=> LysW-gamma-L-alpha-aminoadipate 6-semialdehyde + NADP+ + Orthophosphate (R09777, EC 1.2.1.103). Catalysed by [amino group carrier protein]-6-phospho-L-2-aminoadipate/5-phospho-L-glutamate reductase: SULC_1168.
(4) LysW-gamma-L-alpha-aminoadipate 6-semialdehyde => LysW-gamma-L-lysine. LysW-gamma-L-alpha-aminoadipate 6-semialdehyde + L-Glutamate <=> LysW-gamma-L-lysine + 2-Oxoglutarate (R09778, EC 2.6.1.118). Catalysed by [amino-group carrier protein]-gamma-(L-lysyl/L-ornithyl)-L-glutamate aminotransferase: SULC_1173.
(5) LysW-gamma-L-lysine => L-Lysine. LysW-gamma-L-lysine + H2O <=> L-Lysine + alpha-Aminoadipate carrier protein LysW (R09779, EC 3.5.1.130). Catalysed by [amino group carrier protein]-lysine/ornithine hydrolase: SULC_1174.

[Reaction sequence 6]
(1) L-Glutamate => LysW-L-glutamate. L-Glutamate + alpha-Aminoadipate carrier protein LysW + ATP <=> LysW-L-glutamate + ADP + Orthophosphate (R10929, EC 6.3.2.60). Catalysed by glutamate---[amino group carrier protein] ligase: lysX (SULC_1731).
(2) LysW-L-glutamate => LysW-L-glutamyl 5-phosphate. LysW-L-glutamate + ATP <=> LysW-L-glutamyl 5-phosphate + ADP (R10930, EC 2.7.2.19). Catalysed by [amino group carrier protein]-L-2-aminoadipate/L-glutamate 6-kinase: SULC_1169.
(3) LysW-L-glutamyl 5-phosphate => LysW-L-glutamate 5-semialdehyde. LysW-L-glutamyl 5-phosphate + NADPH + H+ <=> LysW-L-glutamate 5-semialdehyde + NADP+ + Orthophosphate (R10931, EC 1.2.1.106). Catalysed by [amino group carrier protein]-6-phospho-L-2-aminoadipate/5-phospho-L-glutamate reductase: SULC_1168.
(4) LysW-L-glutamate 5-semialdehyde => LysW-L-ornithine. LysW-L-glutamate 5-semialdehyde + L-Glutamate <=> LysW-L-ornithine + 2-Oxoglutarate (R10932, EC 2.6.1.-). Catalysed by [amino-group carrier protein]-gamma-(L-lysyl/L-ornithyl)-L-glutamate aminotransferase: SULC_1173.
(5) LysW-L-ornithine => L-Ornithine. LysW-L-ornithine + H2O <=> L-Ornithine + alpha-Aminoadipate carrier protein LysW (R10933, EC 3.5.1.132). Catalysed by [amino group carrier protein]-lysine/ornithine hydrolase: SULC_1174.

[Reaction sequence 7]
(1) Oxaloacetate + Acetyl-CoA => Citrate. Citrate + CoA <=> Acetyl-CoA + H2O + Oxaloacetate (R00351, EC 2.3.3.1). Catalysed by citrate synthase: SULC_0393.
(2) Citrate => Isocitrate. Citrate <=> cis-Aconitate + H2O (R01325, EC 4.2.1.3). Catalysed by aconitate hydratase: acnA (SULC_2099). Then: Isocitrate <=> cis-Aconitate + H2O (R01900, EC 4.2.1.3). Catalysed by aconitate hydratase: acnA. Alternatively: Citrate <=> Isocitrate (R01324, EC 4.2.1.3). Catalysed by aconitate hydratase: acnA.
(3) Isocitrate => 2-Oxoglutarate. Isocitrate + NADP+ <=> Oxalosuccinate + NADPH + H+ (R01899, EC 1.1.1.42). Catalysed by isocitrate dehydrogenase: SULC_0001. Then: Oxalosuccinate <=> 2-Oxoglutarate + CO2 (R00268, EC 1.1.1.42). Catalysed by isocitrate dehydrogenase: SULC_0001. Alternatively: Isocitrate + NADP+ <=> 2-Oxoglutarate + CO2 + NADPH + H+ (R00267, EC 1.1.1.42). Catalysed by isocitrate dehydrogenase: SULC_0001.

[Reaction sequence 8]
(1) D-Fructose 6-phosphate <=> D-arabino-Hex-3-ulose 6-phosphate. D-arabino-Hex-3-ulose 6-phosphate <=> D-Fructose 6-phosphate (R05339, EC 5.3.1.27). Catalysed by 6-phospho-3-hexuloisomerase: hxlB (SULC_1165).
(2) D-arabino-Hex-3-ulose 6-phosphate <=> D-Ribulose 5-phosphate. D-Ribulose 5-phosphate + Formaldehyde <=> D-arabino-Hex-3-ulose 6-phosphate (R05338, EC 4.1.2.43). Catalysed by 3-hexulose-6-phosphate synthase: SULC_1219.
(3) D-Ribulose 5-phosphate <=> D-Ribose 5-phosphate. D-Ribose 5-phosphate <=> D-Ribulose 5-phosphate (R01056, EC 5.3.1.6). Catalysed by ribose 5-phosphate isomerase A: rpiA (SULC_03425).

[Reaction sequence 9]
(1) Carbamoyl phosphate + L-Ornithine => L-Citrulline. Carbamoyl phosphate + L-Ornithine <=> Orthophosphate + L-Citrulline (R01398, EC 2.1.3.3). Catalysed by ornithine carbamoyltransferase: argF (SULC_1888).
(2) L-Citrulline + L-Aspartate => N-(L-Arginino)succinate. ATP + L-Citrulline + L-Aspartate <=> AMP + Diphosphate + N-(L-Arginino)succinate (R01954, EC 6.3.4.5). Catalysed by argininosuccinate synthase: SULC_1727.
(3) N-(L-Arginino)succinate => L-Arginine + Fumarate. N-(L-Arginino)succinate <=> Fumarate + L-Arginine (R01086, EC 4.3.2.1). Catalysed by argininosuccinate lyase: argH (SULC_1728).

[Reaction sequence 10 (genes listed for only part of it)]
(1) Pyruvate => (S)-2-Acetolactate. (S)-2-Acetolactate + CO2 <=> 2 Pyruvate (R00226, EC 2.2.1.6). Catalysed by acetolactate synthase I/II/III large subunit: SULC_0981, SULC_1670.
(2) (S)-2-Acetolactate <=> 3-Hydroxy-3-methyl-2-oxobutanoic acid (R05071, EC 1.1.1.86). Catalysed by ketol-acid reductoisomerase: ilvC (SULC_1668), ilvC (SULC_2766).
(3) 3-Hydroxy-3-methyl-2-oxobutanoic acid => (R)-2,3-Dihydroxy-3-methylbutanoate. (R)-2,3-Dihydroxy-3-methylbutanoate + NADP+ <=> 3-Hydroxy-3-methyl-2-oxobutanoic acid + NADPH + H+ (R04440, EC 1.1.1.86). Catalysed by ketol-acid reductoisomerase: ilvC.
Alternative to steps 2-3: (S)-2-Acetolactate => (R)-2,3-Dihydroxy-3-methylbutanoate. (R)-2,3-Dihydroxy-3-methylbutanoate + NADP+ <=> (S)-2-Acetolactate + NADPH + H+ (R04439, EC 1.1.1.86). Catalysed by ketol-acid reductoisomerase: ilvC.
(4) (R)-2,3-Dihydroxy-3-methylbutanoate => 3-Methyl-2-oxobutanoic acid. (R)-2,3-Dihydroxy-3-methylbutanoate <=> 3-Methyl-2-oxobutanoic acid + H2O (R04441, EC 4.2.1.9). Catalysed by dihydroxy-acid dehydratase: ilvD (SULC_0885).
(5) 3-Methyl-2-oxobutanoic acid <=> L-Valine. Reaction R01214. No gene is listed for this step.
(6) New starting compound: 2-Oxobutanoate => (S)-2-Aceto-2-hydroxybutanoate. Pyruvate + 2-Oxobutanoate <=> (S)-2-Aceto-2-hydroxybutanoate + CO2 (R08648, EC 2.2.1.6). Catalysed by acetolactate synthase I/II/III large subunit: SULC_0981, SULC_1670.
(7) (S)-2-Aceto-2-hydroxybutanoate <=> (R)-3-Hydroxy-3-methyl-2-oxopentanoate (R05069, EC 1.1.1.86). Catalysed by ketol-acid reductoisomerase: ilvC.
(8) (R)-3-Hydroxy-3-methyl-2-oxopentanoate => (R)-2,3-Dihydroxy-3-methylpentanoate. (R)-2,3-Dihydroxy-3-methylpentanoate + NADP+ <=> (R)-3-Hydroxy-3-methyl-2-oxopentanoate + NADPH + H+ (R05068, EC 1.1.1.86). Catalysed by ketol-acid reductoisomerase: ilvC.
(9) (R)-2,3-Dihydroxy-3-methylpentanoate => (S)-3-Methyl-2-oxopentanoic acid. (R)-2,3-Dihydroxy-3-methylpentanoate <=> (S)-3-Methyl-2-oxopentanoic acid + H2O (R05070, EC 4.2.1.9). Catalysed by dihydroxy-acid dehydratase: ilvD.
(10) (S)-3-Methyl-2-oxopentanoic acid <=> L-Isoleucine. Reaction R02199. No gene is listed for this step.

[Reaction sequence 11 (genes listed for only part of it)]
(1) 5-Phospho-alpha-D-ribose 1-diphosphate => 1-(5-Phospho-D-ribosyl)-ATP. 1-(5-Phospho-D-ribosyl)-ATP + Diphosphate <=> ATP + 5-Phospho-alpha-D-ribose 1-diphosphate (R01071, EC 2.4.2.17). Catalysed by ATP phosphoribosyltransferase: SULC_1684.
(2) 1-(5-Phospho-D-ribosyl)-ATP => Phosphoribosyl-AMP. 1-(5-Phospho-D-ribosyl)-ATP + H2O <=> Phosphoribosyl-AMP + Diphosphate (R04035, EC 3.6.1.31). Catalysed by phosphoribosyl-ATP pyrophosphohydrolase: hisE (SULC_1689).
(3) Phosphoribosyl-AMP => 5-(5-Phospho-D-ribosylaminoformimino)-1-(5-phosphoribosyl)-imidazole-4-carboxamide. Phosphoribosyl-AMP + H2O <=> 5-(5-Phospho-D-ribosylaminoformimino)-1-(5-phosphoribosyl)-imidazole-4-carboxamide (R04037, EC 3.5.4.19). Catalysed by phosphoribosyl-AMP cyclohydrolase: hisI (SULC_1691).
(4) 5-(5-Phospho-D-ribosylaminoformimino)-1-(5-phosphoribosyl)-imidazole-4-carboxamide <=> N-(5'-Phospho-D-1'-ribulosylformimino)-5-amino-1-(5''-phospho-D-ribosyl)-4-imidazolecarboxamide (R04640, EC 5.3.1.16). Catalysed by phosphoribosylformimino-5-aminoimidazole carboxamide ribotide isomerase: SULC_1685.
(5) N-(5'-Phospho-D-1'-ribulosylformimino)-5-amino-1-(5''-phospho-D-ribosyl)-4-imidazolecarboxamide => D-erythro-1-(Imidazol-4-yl)glycerol 3-phosphate. N-(5'-Phospho-D-1'-ribulosylformimino)-5-amino-1-(5''-phospho-D-ribosyl)-4-imidazolecarboxamide + L-Glutamine <=> D-erythro-1-(Imidazol-4-yl)glycerol 3-phosphate + 1-(5'-Phosphoribosyl)-5-amino-4-imidazolecarboxamide + L-Glutamate (R04558, EC 4.3.2.10). Catalysed by imidazole glycerol-phosphate synthase subunit HisF: hisF (SULC_1687); imidazole glycerol-phosphate synthase subunit HisH: hisH (SULC_1690).
(6) D-erythro-1-(Imidazol-4-yl)glycerol 3-phosphate => 3-(Imidazol-4-yl)-2-oxopropyl phosphate. D-erythro-1-(Imidazol-4-yl)glycerol 3-phosphate <=> 3-(Imidazol-4-yl)-2-oxopropyl phosphate + H2O (R03457, EC 4.2.1.19). Catalysed by imidazoleglycerol-phosphate dehydratase: hisBd (SULC_1686).
(7) 3-(Imidazol-4-yl)-2-oxopropyl phosphate => L-Histidinol phosphate. L-Histidinol phosphate + 2-Oxoglutarate <=> 3-(Imidazol-4-yl)-2-oxopropyl phosphate + L-Glutamate (R03243, EC 2.6.1.9). Catalysed by histidinol-phosphate aminotransferase: SULC_1470, hisC (SULC_1683).
(8) L-Histidinol phosphate => L-Histidinol. Reaction R03013. No gene is listed for this step.
(9) L-Histidinol => L-Histidinal. L-Histidinol + NAD+ <=> L-Histidinal + NADH + H+ (R03012, EC 1.1.1.23). Catalysed by histidinol dehydrogenase: hisD (SULC_1688).
(10) L-Histidinal => L-Histidine. L-Histidinal + H2O + NAD+ <=> L-Histidine + NADH + H+ (R01163, EC 1.1.1.23). Catalysed by histidinol dehydrogenase: hisD.

[Reaction sequence 12 (genes listed for only part of it)]
(1) L-Aspartate => 4-Phospho-L-aspartate. Reaction R00480 (SULC_1892), as in step 1 of reaction sequence 4.
(2) 4-Phospho-L-aspartate => L-Aspartate 4-semialdehyde. Reaction R02291 (asd), as in step 2 of reaction sequence 4.
(3) L-Aspartate 4-semialdehyde => L-Homoserine. Reaction R01773 (SULC_1742), as in step 3 of reaction sequence 4. Alternatively: Reaction R01775 (SULC_1742), as in step 3 of reaction sequence 4.
(4) L-Homoserine => O-Succinyl-L-homoserine. Reaction R01777. No gene is listed for this step.
(5) O-Succinyl-L-homoserine => L-Cystathionine. O-Succinyl-L-homoserine + L-Cysteine <=> L-Cystathionine + Succinate (R03260, EC 2.5.1.48). Catalysed by cystathionine gamma-synthase: SULC_0172.
(6) From the product of step 3: L-Homoserine => O-Phospho-L-homoserine. Reaction R01771 (SULC_0171), as in step 4 of reaction sequence 4.
(7) O-Phospho-L-homoserine => L-Cystathionine. Reaction R13363. No gene is listed for this step.
(8) L-Cystathionine => L-Homocysteine. Reaction R01286. No gene is listed for this step.
(9) L-Homocysteine => L-Methionine. 5-Methyltetrahydropteroyltri-L-glutamate + L-Homocysteine <=> Tetrahydropteroyltri-L-glutamate + L-Methionine (R04405, EC 2.1.1.14). Catalysed by 5-methyltetrahydropteroyltriglutamate--homocysteine methyltransferase: SULC_1429, SULC_1430.

[Reaction sequence 13]
(1) Chorismate <=> Prephenate (R01715, EC 5.4.99.5). Catalysed by chorismate mutase / prephenate dehydrogenase: SULC_1320.
(2) Prephenate => Phenylpyruvate. Prephenate <=> Phenylpyruvate + H2O + CO2 (R01373, EC 4.2.1.51). Catalysed by prephenate dehydratase: SULC_1262.
(3) Phenylpyruvate => L-Phenylalanine. L-Phenylalanine + 2-Oxoglutarate <=> Phenylpyruvate + L-Glutamate (R00694, EC 2.6.1.1, 2.6.1.9). Catalysed by aspartate aminotransferase: SULC_1907; histidinol-phosphate aminotransferase: SULC_1470, hisC.

[Reaction sequence 14]
(1) Chorismate => Prephenate. Reaction R01715 (SULC_1320), as in step 1 of reaction sequence 13.
(2) Prephenate => 3-(4-Hydroxyphenyl)pyruvate. Prephenate + NAD+ <=> 3-(4-Hydroxyphenyl)pyruvate + CO2 + NADH + H+ (R01728, EC 1.3.1.12). Catalysed by chorismate mutase / prephenate dehydrogenase: SULC_1320.
(3) 3-(4-Hydroxyphenyl)pyruvate => L-Tyrosine. L-Tyrosine + 2-Oxoglutarate <=> 3-(4-Hydroxyphenyl)pyruvate + L-Glutamate (R00734, EC 2.6.1.1, 2.6.1.9). Catalysed by aspartate aminotransferase: SULC_1907; histidinol-phosphate aminotransferase: SULC_1470, hisC.

[Reaction sequence 15 (genes listed for only part of it)]
(1) D-Fructose 6-phosphate + D-Glyceraldehyde 3-phosphate <=> D-Erythrose 4-phosphate + D-Xylulose 5-phosphate (R01067, EC 2.2.1.1). Catalysed by transketolase: SULC_1318, SULC_1319.
(2) D-Erythrose 4-phosphate + D-Fructose 6-phosphate <=> Sedoheptulose 7-phosphate + D-Glyceraldehyde 3-phosphate. Reaction R08575. No gene is listed for this step.
(3) Sedoheptulose 7-phosphate + D-Glyceraldehyde 3-phosphate <=> D-Ribose 5-phosphate + D-Xylulose 5-phosphate (R01641, EC 2.2.1.1). Catalysed by transketolase: SULC_1318, SULC_1319.
(4) D-Xylulose 5-phosphate <=> D-Ribulose 5-phosphate. Reaction R01529. No gene is listed for this step.
(5) D-Ribulose 5-phosphate <=> D-Ribose 5-phosphate. Reaction R01056 (rpiA), as in step 3 of reaction sequence 8.

[Reaction sequence 16 (genes listed for only part of it)]
(1) Pyruvate => (R)-2-Methylmalate. Reaction R07399. No gene is listed for this step.
(2) (R)-2-Methylmalate => 2-Methylmaleate. (R)-2-Methylmalate <=> 2-Methylmaleate + H2O (R03896, EC 4.2.1.35). Catalysed by 3-isopropylmalate/(R)-2-methylmalate dehydratase large subunit: SULC_0264; 3-isopropylmalate/(R)-2-methylmalate dehydratase small subunit: SULC_0263.
(3) 2-Methylmaleate => D-erythro-3-Methylmalate. 2-Methylmaleate + H2O <=> D-erythro-3-Methylmalate (R03898, EC 4.2.1.35). Catalysed by 3-isopropylmalate/(R)-2-methylmalate dehydratase large subunit: SULC_0264; 3-isopropylmalate/(R)-2-methylmalate dehydratase small subunit: SULC_0263.
(4) D-erythro-3-Methylmalate => 2-Oxobutanoate. 2-Oxobutanoate + CO2 + NADH + H+ <=> D-erythro-3-Methylmalate + NAD+ (R00994, EC 1.1.1.85). Catalysed by 3-isopropylmalate dehydrogenase: SULC_1806.

[Further reactions]
L-Aspartate 4-semialdehyde => (2S,4S)-4-Hydroxy-2,3,4,5-tetrahydrodipicolinate. L-Aspartate 4-semialdehyde + Pyruvate <=> (2S,4S)-4-Hydroxy-2,3,4,5-tetrahydrodipicolinate + H2O (R10147, EC 4.3.3.7). Catalysed by 4-hydroxy-tetrahydrodipicolinate synthase: SULC_0086, SULC_0814, SULC_0849.
N-Succinyl-LL-2,6-diaminoheptanedioate => LL-2,6-Diaminoheptanedioate. N-Succinyl-LL-2,6-diaminoheptanedioate + H2O <=> Succinate + LL-2,6-Diaminoheptanedioate (R02734, EC 3.5.1.18). Catalysed by succinyl-diaminopimelate desuccinylase: SULC_2013, SULC_2399.
L-Threonine => 2-Oxobutanoate. L-Threonine <=> 2-Oxobutanoate + Ammonia (R00996, EC 4.3.1.19). Catalysed by threonine dehydratase: SULC_1263.
L-Methionine => S-Adenosyl-L-methionine. Orthophosphate + Diphosphate + S-Adenosyl-L-methionine <=> ATP + L-Methionine + H2O (R00177, EC 2.5.1.6). Catalysed by S-adenosylmethionine synthetase: SULC_1215.
D-Fructose 1,6-bisphosphate <=> D-Glyceraldehyde 3-phosphate. D-Fructose 1,6-bisphosphate <=> Glycerone phosphate + D-Glyceraldehyde 3-phosphate (R01068, EC 4.1.2.13). Catalysed by fructose 1,6-bisphosphate aldolase/phosphatase: SULC_1303; fructose-bisphosphate aldolase, class I: SULC_0996.
(S)-1-Pyrroline-5-carboxylate => L-Proline. L-Proline + NADP+ <=> (S)-1-Pyrroline-5-carboxylate + NADPH + H+ (R01251, EC 1.5.1.2). Catalysed by pyrroline-5-carboxylate reductase: SULC_1518.
3-Phospho-D-glycerate <=> 3-Phosphonooxypyruvate. 3-Phospho-D-glycerate + NAD+ <=> 3-Phosphonooxypyruvate + NADH + H+ (R01513, EC 1.1.1.95). Catalysed by D-3-phosphoglycerate dehydrogenase / 2-oxoglutarate reductase: SULC_1916.
L-Arogenate => L-Phenylalanine. L-Arogenate <=> L-Phenylalanine + H2O + CO2 (R00691, EC 4.2.1.51). Catalysed by prephenate dehydratase: SULC_1262.
D-Ribose 5-phosphate => 5-Phospho-alpha-D-ribose 1-diphosphate. ATP + D-Ribose 5-phosphate <=> AMP + 5-Phospho-alpha-D-ribose 1-diphosphate (R01049, EC 2.7.6.1). Catalysed by ribose-phosphate pyrophosphokinase: SULC_2048.
3-Methyl-2-oxobutanoic acid => alpha-Isopropylmalate. alpha-Isopropylmalate + CoA <=> Acetyl-CoA + 3-Methyl-2-oxobutanoic acid + H2O (R01213, EC 2.3.3.13). Catalysed by 2-isopropylmalate synthase: SULC_0206, SULC_1138, lysS (SULC_1988).
alpha-Isopropylmalate => (2R,3S)-3-Isopropylmalate. (2R,3S)-3-Isopropylmalate <=> alpha-Isopropylmalate (R10170, EC 4.2.1.33). Catalysed by 3-isopropylmalate/(R)-2-methylmalate dehydratase large subunit: SULC_0264; 3-isopropylmalate/(R)-2-methylmalate dehydratase small subunit: SULC_0263.
(2R,3S)-3-Isopropylmalate => 4-Methyl-2-oxopentanoate. (2R,3S)-3-Isopropylmalate + NAD+ <=> 4-Methyl-2-oxopentanoate + CO2 + NADH + H+ (R10052, EC 1.1.1.85). Catalysed by 3-isopropylmalate dehydrogenase: SULC_1806.
L-Aspartate <=> Oxaloacetate. L-Aspartate + 2-Oxoglutarate <=> Oxaloacetate + L-Glutamate (R00355, EC 2.6.1.1). Catalysed by aspartate aminotransferase: SULC_1907.
L-Glutamate => L-Glutamine. ATP + L-Glutamate + Ammonia <=> ADP + Orthophosphate + L-Glutamine (R00253, EC 6.3.1.2). Catalysed by glutamine synthetase: SULC_0237, glnA (SULC_1383).
Glycine <=> L-Serine. 5,10-Methylenetetrahydrofolate + Glycine + H2O <=> Tetrahydrofolate + L-Serine (R00945, EC 2.1.2.1). Catalysed by glycine hydroxymethyltransferase: SULC_1637.
L-Serine => Pyruvate. L-Serine <=> Pyruvate + Ammonia (R00220, EC 4.3.1.19). Catalysed by threonine dehydratase: SULC_1263.
(S)-1-Pyrroline-5-carboxylate => L-Proline. L-Proline + NAD+ <=> (S)-1-Pyrroline-5-carboxylate + NADH + H+ (R01248, EC 1.5.1.2). Catalysed by pyrroline-5-carboxylate reductase: SULC_1518.
L-Histidinol => L-Histidine. L-Histidinol + 2 NAD+ + H2O <=> L-Histidine + 2 NADH + 2 H+ (R01158, EC 1.1.1.23). Catalysed by histidinol dehydrogenase: hisD.

The pathway described above: Biosynthesis of amino acids - Saccharolobus solfataricus SARC-C
KEGG pathway ssof01230
Class: Pathway map

[Modules complete in this genome]
Shikimate pathway, phosphoenolpyruvate + erythrose-4P => chorismate (M00022)
Tryptophan biosynthesis, chorismate => tryptophan (M00023)
Lysine biosynthesis, mediated by LysW, 2-aminoadipate => lysine (M00031)
Citrate cycle, first carbon oxidation, oxaloacetate => 2-oxoglutarate (M00010)
Glycolysis, core module involving three-carbon compounds (M00002)
PRPP biosynthesis, ribose-5P => PRPP (M00005)
Threonine biosynthesis, aspartate => homoserine => threonine (M00018)
Ornithine biosynthesis, mediated by LysW, glutamate => ornithine (M00763)
Pentose phosphate pathway, archaea, fructose-6P => ribose-5P (M00580)
Leucine biosynthesis, 2-oxoisovalerate => 2-oxoisocaproate (M00432)
Arginine biosynthesis, ornithine => arginine (M00844)
